# Cardiolipin Biosynthesis CL(i-14:0/a-17:0/i-13:0/a-25:0)[rac] (SMP0421907)

Organism: Mus musculus
Category: Metabolite Pathway / Metabolic

## Description
Cardiolipin (CL) is an important component of the inner mitochondrial membrane where it constitutes about 20% of the total lipid composition. It is essential for the optimal function of numerous enzymes that are involved in mitochondrial energy metabolism (Wikipedia). Cardiolipin biosynthesis occurs mainly in the mitochondria, but there also exists an alternative synthesis route for CDP-diacylglycerol that takes place in the endoplasmic reticulum. This second route may supplement this pathway. All membrane-localized enzymes are coloured dark green in the image. First, dihydroxyacetone phosphate (or glycerone phosphate) from glycolysis is used by the cytosolic enzyme glycerol-3-phosphate dehydrogenase [NAD(+)] to synthesize sn-glycerol 3-phosphate. Second, the mitochondrial outer membrane enzyme glycerol-3-phosphate acyltransferase esterifies an acyl-group to the sn-1 position of sn-glycerol 3-phosphate to form 1-acyl-sn-glycerol 3-phosphate (lysophosphatidic acid or LPA). Third, the enzyme 1-acyl-sn-glycerol-3-phosphate acyltransferase converts LPA into phosphatidic acid (PA or 1,2-diacyl-sn-glycerol 3-phosphate) by esterifying an acyl-group to the sn-2 position of the glycerol backbone. PA is then transferred to the inner mitochondrial membrane to continue cardiolipin synthesis. Fourth, magnesium-dependent phosphatidate cytidylyltransferase catalyzes the conversion of PA into CDP-diacylglycerol. Fifth, CDP-diacylglycerol--glycerol-3-phosphate 3-phosphatidyltransferase synthesizes phosphatidylglycerophosphate (PGP). Sixth, phosphatidylglycerophosphatase and protein-tyrosine phosphatase dephosphorylates PGP to form phosphatidylglycerol (PG). Last, cardiolipin synthase catalyzes the synthesis of cardiolipin by transferring a phosphatidyl group from a second CDP-diacylglycerol to PG. It requires a divalent metal cation cofactor.

## References
PMID 3027100, PMID 3755721, PMID 3015943, PMID 1721057, PMID 16682971, PMID 16141072